# Biosynthesis of various plant secondary metabolites - Afipia carboxidovorans OM5 (Mississippi)
KEGG pathway oca00999
Organism: Afipia carboxidovorans OM5 (Mississippi) (Prokaryotes > Bacteria > Alphaproteobacteria > Afipia)
Projected from a reference pathway through KEGG orthologs, so not all of it need apply to this organism.
Class: Metabolism > Biosynthesis of other secondary metabolites

Reactions:
  L-Methionine => S-Adenosyl-L-methionine. Orthophosphate + Diphosphate + S-Adenosyl-L-methionine <=> ATP + L-Methionine + H2O (R00177, EC 2.5.1.6). Catalysed by S-adenosylmethionine synthetase: metK (OCAR_5319).
  3-Dehydroshikimate => 3,5-Dehydroshikimate. 3-Dehydroshikimate + NADP+ <=> 3,5-Dehydroshikimate + NADPH + H+ (R12885, EC 1.1.1.25). Catalysed by shikimate dehydrogenase: aroE (OCAR_7169).
